Iron uptake and metabolism in an organism or community that the file does not name
Subsystem of YT_bin_29_pep (JianfengLiu1/Biohydrogen_GEMs_iMeta), a genome-scale metabolic model of an organism or community that the file does not name. It holds 4 reactions.
The model file names no subsystems; reactions are grouped by the subsystem or pathway that their identifiers have in BiGG, VMH, KEGG or MetaCyc, so a group may be only a fragment of its pathway.

- Carboxymycobactin T (R=8 carbon, final carbon is carboxyl group) + Iron (Fe3+) -> Iron(III) chelated carboxymycobactin T (R=8 carbon, final carbon is carboxyl group) in the extracellular space. Carboxymycobactin Fe loading reaction  spontaneous, spontaneous (no gene).
- 2 Citrate + Iron (Fe3+) <-> Fe(III)dicitrate in the cytosol. Ferric dicitrate chelation, spontaneous (no gene).
- Iron (Fe3+) + Pyoverdine P putida specific <-> Ferrypyoverdine P putida KT2440 specific in the extracellular space. Ferripyoverdine complex formation  P putida KT2440 specific, spontaneous (no gene).
- Ferredoxin (reduced form 4:2) + H+ + NAD+ <-> Ferredoxin (oxidized form 4:2) + NADH in the cytosol. Ferredoxin oxidoreductase, no gene assigned.